A KEGG organism pathway
Organism: Vibrio sp. NTOU-M3 (Prokaryotes > Bacteria > other Gammaproteobacteria > Vibrio)
Derived from the reference map by orthology, which does not show that the pathway is active here.
Only part of this genome's gene assignments is listed here.

[Genes]
mraY (AB2S62_11720): (GenBank) phospho-N-acetylmuramoyl-pentapeptide-transferase [K01000; EC 2.7.8.13]
alr (AB2S62_01590): (GenBank) alanine racemase [K01775; EC 5.1.1.1]
AB2S62_21450: D-alanine--D-alanine ligase [K01921; EC 6.3.2.4]
murF (AB2S62_11725): (GenBank) UDP-N-acetylmuramoyl-tripeptide--D-alanyl-D-alanine ligase [K01929; EC 6.3.2.10]
murG (AB2S62_11705): (GenBank) undecaprenyldiphospho-muramoylpentapeptide beta-N-acetylglucosaminyltransferase [K02563; EC 2.4.1.227]

Name of this pathway: Vancomycin resistance - Vibrio sp. NTOU-M3
KEGG pathway vio01502
Class: Human Diseases > Drug resistance: antimicrobial
